One subsystem of AGORA2 Escherichia coli H397, a genome-scale metabolic model of Escherichia coli H397, version 2.01: 27 reactions and 17 genes.

reaction | equation | compartment | EC | gene rule | PMID
oxidoreductase | 2-Octaprenyl-3-methyl-6-methoxy-1,4-benzoquinone + Nicotinamide adenine dinucleotide phosphate - reduced + O2 => Water + Nicotinamide adenine dinucleotide phosphate + 2-Octaprenyl-3-methyl-5-hydroxy-6-methoxy-1,4-benzoquinone | cytosol | 1.14.13.- | 656398.3.1863_16.peg | -
3-demethylubiquinone-9 3-o-methyltransferase | S-Adenosyl-L-methionine + 2-Octaprenyl-3-methyl-5-hydroxy-6-methoxy-1,4-benzoquinone <=> S-Adenosyl-L-homocysteine + Ubiquinone-8 | cytosol | 2.1.1.64 | 656398.3.2863_11.peg or 656398.3.2863_11.peg or 656398.3.383_11.peg or 656398.3.383_11.peg | -
S-adenosylmethione,2-demthylmenaquinone methyltransferase (menaquinone 7) | S-Adenosyl-L-homocysteine + Menaquinol 7 + Nicotinamide adenine dinucleotide phosphate => 2-Demethylmenaquinone 7 + S-Adenosyl-L-methionine + Nicotinamide adenine dinucleotide phosphate - reduced | cytosol | - | - | -
1,4-dihydroxy-2-naphthoate polyprenyltransferase | 2-Demethylmenaquinone 7 + Carbon dioxide + Nicotinamide adenine dinucleotide - reduced + Diphosphate => 1,4-Dihydroxy-2-naphthoate + all-trans-Heptaprenyl diphosphate + Nicotinamide adenine dinucleotide | cytosol | 2.5.1.74 | - | -
1,4-dihydroxy-2-naphthoate octaprenyltransferase | 1,4-Dihydroxy-2-naphthoate + all-trans-Octaprenyl diphosphate => 2-Demethylmenaquinone 8 + Carbon dioxide + proton + Diphosphate | cytosol | - | 656398.3.4676.peg | -
S-adenosylmethione:2-demthylmenaquinone methyltransferase (menaquinone 8) | 2-Demethylmenaquinone 8 + S-Adenosyl-L-methionine <=> S-Adenosyl-L-homocysteine + proton + Menaquinone 8 | cytosol | - | 656398.3.4967.peg | -
1,4-dihydroxy-2-naphthoate octaprenyltransferase | 1,4-Dihydroxy-2-naphthoate + proton + all-trans-Octaprenyl diphosphate => 2-Demethylmenaquinol 8 + Carbon dioxide + Diphosphate | cytosol | 2.5.1.74 | - | -
S-adenosylmethione:2-demthylmenaquinole methyltransferase (menaquinone 8) | 2-Demethylmenaquinol 8 + S-Adenosyl-L-methionine => S-Adenosyl-L-homocysteine + proton + Menaquinol 8 | cytosol | 2.1.1.163 | - | -
3-Dimethylubiquinonol 3-methyltransferase | 2-Octaprenyl-3-methyl-5-hydroxy-6-methoxy-1,4-benzoquinol + S-Adenosyl-L-methionine => S-Adenosyl-L-homocysteine + proton + Ubiquinol-8 | cytosol | 2.1.1.64 | - | -
2-octaprenyl-6-hydroxyphenol methylase | 2-Octaprenyl-6-hydroxyphenol + S-Adenosyl-L-methionine => 2-Octaprenyl-6-methoxyphenol + S-Adenosyl-L-homocysteine + proton | cytosol | 2.1.1.222, 2.1.1.64 | 656398.3.2863_11.peg or 656398.3.2863_11.peg or 656398.3.383_11.peg or 656398.3.383_11.peg | -
2-octaprenyl-6-methoxyphenol hydroxylase | 2-Octaprenyl-6-methoxyphenol + O2 => 2-Octaprenyl-6-methoxy-1,4-benzoquinone + Water | cytosol | 1.14.13.- | 656398.3.3693.peg | -
2-octaprenyl-6-methoxyphenol hydroxylase (anaerobic) | 2-Octaprenyl-6-methoxyphenol + 2 ATP + 3 Water + Nicotinamide adenine dinucleotide => 2-Octaprenyl-6-methoxy-1,4-benzoquinol + 2 ADP + 3 proton + Nicotinamide adenine dinucleotide - reduced + 2 hydrogenphosphate | cytosol | 1.14.13.- | - | -
2-Octaprenyl-6-methoxy-benzoquinol methylase | 2-Octaprenyl-6-methoxy-1,4-benzoquinol + S-Adenosyl-L-methionine => 2-Octaprenyl-3-methyl-6-methoxy- 1,4-benzoquinol + S-Adenosyl-L-homocysteine + proton | cytosol | 2.1.1.201 | - | -
2-Octaprenyl-3-methyl-6-methoxy-1,4-benzoquinol hydroxylase (anaerobic) | 2-Octaprenyl-3-methyl-6-methoxy- 1,4-benzoquinol + 2 ATP + 3 Water + Nicotinamide adenine dinucleotide => 2-Octaprenyl-3-methyl-5-hydroxy-6-methoxy-1,4-benzoquinol + 2 ADP + 3 proton + Nicotinamide adenine dinucleotide - reduced + 2 hydrogenphosphate | cytosol | 1.14.13.- | - | -
Chorismate pyruvate lyase | chorismate => 4-hydroxybenzoate + Pyruvate | cytosol | 4.1.3.40 | 656398.3.3298_1.peg | -
Hydroxybenzoate octaprenyltransferase | 4-hydroxybenzoate + all-trans-Octaprenyl diphosphate => 3-Octaprenyl-4-hydroxybenzoate + Diphosphate | cytosol | 2.5.1.39 | 656398.3.3297_4.peg | -
Octaprenyl-hydroxybenzoate decarboxylase | 3-Octaprenyl-4-hydroxybenzoate + proton => 2-Octaprenylphenol + Carbon dioxide | cytosol | 4.1.1.- | 656398.3.4975_6.peg | -
2-Octaprenylphenol hydroxylase (anaerobic) | 2-Octaprenylphenol + 2 ATP + 3 Water + Nicotinamide adenine dinucleotide => 2-Octaprenyl-6-hydroxyphenol + 2 ADP + 3 proton + Nicotinamide adenine dinucleotide - reduced + 2 hydrogenphosphate | cytosol | - | - | -
2 succinyl 6 hydroxy 2 4 cyclohexadiene 1 carboxylate synthase | 2-Oxoglutarate + proton + Isochorismate <=> 2-Succinyl-6-hydroxy-2,4-cyclohexadiene-1-carboxylate + Carbon dioxide + Pyruvate | cytosol | 4.2.99.20, 2.2.1.9 | - | -
O-succinylbenzoate-CoA synthase | 2-Succinyl-6-hydroxy-2,4-cyclohexadiene-1-carboxylate => Water + o-Succinylbenzoate | cytosol | 4.2.1.- | 656398.3.351.peg | -
o-succinylbenzoate-CoA ligase | ATP + Coenzyme A + o-Succinylbenzoate => AMP + Diphosphate + O-Succinylbenzoyl-CoA | cytosol | 6.2.1.26 | 656398.3.352.peg | -
1,4-dihydroxy-2-naphthoyl-CoA synthase | proton + O-Succinylbenzoyl-CoA => 1,4-Dihydroxy-2-naphthoyl-CoA + Water | cytosol | - | ESPG_RS22855 | -
1,4-dihydroxy-2-naphthoyl-CoA hydrolase | 1,4-Dihydroxy-2-naphthoyl-CoA + Water => Coenzyme A + 1,4-Dihydroxy-2-naphthoate + proton | cytosol | - | 656398.3.1080.peg | -
naphthoate synthase | O-Succinylbenzoyl-CoA => Coenzyme A + 1,4-Dihydroxy-2-naphthoate | cytosol | 4.1.3.36 | 656398.3.350.peg | -
isochorismate synthase | chorismate <=> Isochorismate | cytosol | 5.4.99.6 | 656398.3.347.peg | -
2-succinyl-5-enolpyruvyl-6-hydroxy-3-cyclohexene-1-carboxylic-acid synthase | 2-Oxoglutarate + proton + Isochorismate => 2-Succinyl-5-enolpyruvyl-6-hydroxy-3-cyclohexene-1-carboxylate + Carbon dioxide | cytosol | 2.2.1.9 | 656398.3.348.peg | -
2-succinyl-6-hydroxy-2,4-cyclohexadiene-1-carboxylate synthase | 2-Succinyl-5-enolpyruvyl-6-hydroxy-3-cyclohexene-1-carboxylate => 2-Succinyl-6-hydroxy-2,4-cyclohexadiene-1-carboxylate + Pyruvate | cytosol | 4.2.99.20 | 656398.3.349.peg | -

Subsystem: Ubiquinone and other terpenoid-quinone biosynthesis